AGORA2 Escherichia coli DEC1E: Glutathione metabolism
Organism: Escherichia coli DEC1E
12 reactions and 23 genes.

reaction | equation | compartment | EC | gene rule | PMID
Alanyl Aminopeptidase (Cys-Gly) | L-cysteinylglycine + Water → L-cysteine + Glycine | cytosol | 3.4.11.1, 3.4.11.2, 3.4.11.23, 3.4.13.-, 3.4.13.18 | (BF02_RS21985 or WP_001018194.1) or BF02_RS00550 or BF02_RS10475 or BF02_RS18190 or BF02_RS21640 or BF02_RS18895 or BF02_RS09750 or (BF02_RS18895 or BF02_RS23115) | -
Gamma-Glutamylcysteine Synthetase | ATP + L-cysteine + L-glutamate → ADP + gamma-L-Glutamyl-L-cysteine + proton + hydrogenphosphate | cytosol | 6.3.2.2 | WP_001130643.1 or WP_000611792.1 or BF02_RS09050 | -
Glutathione Synthetase | ATP + gamma-L-Glutamyl-L-cysteine + Glycine → ADP + Reduced glutathione + proton + hydrogenphosphate | cytosol | 6.3.2.3 | BF02_RS07810 or WP_000593260.1 | -
Glutathione: 15-HPETE oxidoreductase | 15(S)-HPETE(1-) + 2 Reduced glutathione ⇌ Oxidized glutathione + Water + (15S)-15-Hydroxy-5,8,11-cis-13-trans-eicosatetraenoate | cytosol | - | BF02_RS14855 or WP_001154183.1 | -
glutathione disulfide reductase | 2 Reduced glutathione + Nicotinamide adenine dinucleotide phosphate ⇌ Oxidized glutathione + proton + Nicotinamide adenine dinucleotide phosphate - reduced | cytosol | 1.8.1.7 | BF02_RS05050 | -
Glutathione Peroxidase | 2 Reduced glutathione + Hydrogen peroxide → Oxidized glutathione + 2 Water | cytosol | 1.11.1.9 | (WP_001154183.1 or BF02_RS14855) or (BF02_RS14855 or WP_001154183.1) | -
Glutathione:poly(4-glutamyl-cysteinyl)glycine 4-glutamylcysteinyltransferase | (gamma-Glutamylcysteine)n-glycine + Reduced glutathione ⇌ [Glu(-Cys)]n+1-Gly + Glycine | cytosol | - | WP_000595125.1 | -
5-Oxoproline Amidohydrolase (ATP-Hydrolysing) (Ir) | 5-oxoprolinate + ATP + 2 Water → ADP + L-glutamate + proton + hydrogenphosphate | cytosol | 3.5.2.9 | BF02_RS07855 or WP_000105562.1 | -
(5-Glutamyl)-peptide:amino-acid 5-glutamyltransferase | L-3-Cyanoalanine + L-glutamate + proton ⇌ gamma-Glutamyl-beta-cyanoalanine + Water | cytosol | 2.3.2.2 | BF02_RS05290 | -
(5-Glutamyl)-peptide:amino-acid 5-glutamyltransferase | L-3-Cyanoalanine + L-glutamate + 2 proton → gamma-Glutamyl-3-aminopropiononitrile + Carbon dioxide + Water | cytosol | 2.3.2.2 | BF02_RS05290 | -
Gamma-glutamyltransferase | L-cysteinylglycine + L-glutamate → Reduced glutathione + Water | cytosol | 2.3.2.2 | BF02_RS05290 | -
trypanothione:hydroperoxide oxidoreductase | N1,N8-Bis(glutathionyl)spermidine + Hydroperoxide ⇌ Water + ROH + Trypanothione disulfide | cytosol | - | WP_001068682.1 or WP_000152307.1 | -

Genes: BF02_RS05290, BF02_RS21985, WP_001018194.1, BF02_RS00550, BF02_RS10475, BF02_RS18190, BF02_RS21640, BF02_RS18895, BF02_RS09750, BF02_RS23115, WP_001130643.1, WP_000611792.1, BF02_RS09050, BF02_RS14855, WP_001154183.1, BF02_RS05050, BF02_RS07810, WP_000593260.1, BF02_RS07855, WP_000105562.1, WP_000595125.1, WP_001068682.1, WP_000152307.1